Path2Models BMID000000142219: Nitrogen metabolism
Organism: Bifidobacterium thermophilum RBL67
6 reactions and 6 genes.
The model assigns no subsystems; reactions are grouped by the KEGG pathway of their KEGG reaction, so a group may be only a fragment of its pathway. Arrows are two-way because the pipeline did not curate directions.

reaction | equation | compartment | EC | gene rule | PMID
MNXR32767_i: L-Glutamate:ammonia ligase (ADP-forming) | H(+) + L-glutamine zwitterion + ADP + phosphate <-> NH4(+) + ATP + L-glutamate | intracellular | 6.3.1.2 | D805_0591 or D805_1781 | -
MNXR31609_i: L-Glutamate:NADP+ oxidoreductase (transaminating) | H(+) + 2-oxoglutarate + L-glutamine zwitterion + NADPH <-> NADP(+) + 2 L-glutamate | intracellular | 1.4.1.13 | D805_1001 or D805_1002 or D805_0010 | -
MNXR31608_i: L-glutamate:NAD+ oxidoreductase (transaminating) | H(+) + NADH(2-) + 2-oxoglutarate + L-glutamine zwitterion <-> NAD(+) + 2 L-glutamate | intracellular | 1.4.1.14 | D805_1001 or D805_1002 or D805_0010 | -
MNXR33333_i: L-Glutamate:NADP+ oxidoreductase (deaminating) | H2O + NADP(+) + L-glutamate <-> H(+) + NH4(+) + 2-oxoglutarate + NADPH | intracellular | 1.4.1.13, 1.4.1.2, 1.4.1.3, 1.4.1.4 | D805_0010 or D805_1001 or D805_1002 | -
MNXR32818_i: L-glutamate:NAD+ oxidoreductase (deaminating) | H2O + NAD(+) + L-glutamate <-> H(+) + NADH(2-) + NH4(+) + 2-oxoglutarate | intracellular | 1.4.1.2, 1.4.1.3, 1.4.1.4 | D805_0010 or D805_1001 or D805_1002 | -
MNXR2856_i: carbonate hydro-lyase (carbon-dioxide-forming) | H(+) + bicarbonate <-> CO(2) + H2O | intracellular | 1.6.5.4, 4.2.1.1 | D805_0017 | -

Genes: D805_1001, D805_1002, D805_0010, D805_0591, D805_1781, D805_0017